Vitamin D metabolism in Homo sapiens
Subsystem of Genome-scale metabolic model for hepatocytes, iHepatocytes2322 (SysBioChalmers/EnzymeConstrained_humanModels), a genome-scale metabolic model of Homo sapiens. It holds 28 reactions and 8 genes.

1. HMR_8012
   lumisterol 3_C27H44O <=> previtamin D3_C27H44O  (cytosol)

2. HMR_8011
   previtamin D3_C27H44O <=> provitamin D3_C27H44O  (cytosol)

3. HMR 2114 (HMR_2114)
   provitamin D3_C27H44O => vitamin D3_C27H44O  (cytosol)

4. HMR_2115, EC 1.14.13.159
   H+_H + NADPH_C21H30N7O17P3 + O2_O2 + vitamin D3_C27H44O => calcidiol_C27H44O2 + H2O_H2O + NADP+_C21H29N7O17P3  (cytosol)
   Genes: CYP2R1

5. HMR_2118, EC 1.14.13.13
   calcidiol_C27H44O2 + H+_H + NADPH_C21H30N7O17P3 + O2_O2 => calcitriol_C27H44O3 + H2O_H2O + NADP+_C21H29N7O17P3  (cytosol)
   Genes: (LRP2) or (GC)

6. HMR_2129, EC 1.14.13.-
   calcidiol_C27H44O2 + H+_H + NADPH_C21H30N7O17P3 + O2_O2 => 23s,25-dihydroxyvitamin D3_C27H44O3 + H2O_H2O + NADP+_C21H29N7O17P3  (cytosol)
   Genes: (COQ6) or (CYP2E1) or (CYP4V2)

7. HMR_2131, EC 1.14.13.-
   23s,25-dihydroxyvitamin D3_C27H44O3 + H+_H + NADH_C21H29N7O14P2 + O2_O2 => 23S,25,26-trihydroxyvitamin D3_C27H44O4 + H2O_H2O + NAD+_C21H28N7O14P2  (cytosol)
   Genes: (COQ6) or (CYP2E1) or (CYP4V2)

8. HMR_2133, EC 1.14.13.-
   23S,25,26-trihydroxyvitamin D3_C27H44O4 + O2_O2 => 25-hydroxyvitamin D3-26,23-lactol_C27H42O4 + H2O2_H2O2  (cytosol)
   Genes: (COQ6) or (CYP2E1) or (CYP4V2)

9. HMR_2135, EC 1.14.13.-
   25-hydroxyvitamin D3-26,23-lactol_C27H42O4 + O2_O2 => 25-hydroxyvitamin D3-26,23-lactone_C27H40O4 + H2O2_H2O2  (cytosol)
   Genes: (COQ6) or (CYP2E1) or (CYP4V2)

10. HMR_2137, EC 1.14.13.126
   calcidiol_C27H44O2 + H+_H + NADPH_C21H30N7O17P3 + O2_O2 => (24R)-24,25-dihydroxycalciol_C27H44O3 + H2O_H2O + NADP+_C21H29N7O17P3  (cytosol)
   Genes: CYP24A1

11. HMR_2139, EC 1.14.13.126
   (24R)-24,25-dihydroxycalciol_C27H44O3 + H+_H + NADH_C21H29N7O14P2 + O2_O2 => calcitetrol_C27H44O4 + H2O_H2O + NAD+_C21H28N7O14P2  (cytosol)
   Genes: CYP24A1

12. HMR_2142, EC 1.14.13.-
   calcitetrol_C27H44O4 + NADPH_C21H30N7O17P3 + O2_O2 => 24-oxo-1alpha,25-dihydroxyvitamin D3_C27H42O4 + H+_H + H2O_H2O + NADP+_C21H29N7O17P3  (cytosol)
   Genes: (COQ6) or (CYP2E1) or (CYP4V2)

13. HMR_2144, EC 1.14.13.-
   24-oxo-1alpha,25-dihydroxyvitamin D3_C27H42O4 + H+_H + NADPH_C21H30N7O17P3 + O2_O2 => 24-oxo-1alpha,23,25-trihydroxyvitamin D3_C27H42O5 + H2O_H2O + NADP+_C21H29N7O17P3  (cytosol)
   Genes: (COQ6) or (CYP2E1) or (CYP4V2)

14. HMR_8014
   previtamin D3_C27H44O <=> vitamin D3_C27H44O  (cytosol)

15. HMR_8013
   previtamin D3_C27H44O <=> tachysterol 3_C27H44O  (cytosol)

16. HMR_2117, EC 1.14.13.-
   H+_H + NADPH_C21H30N7O17P3 + O2_O2 + vitamin D3_C27H44O => calcidiol_C27H44O2 + H2O_H2O + NADP+_C21H29N7O17P3  (mitochondrion)
   Genes: (CYP2E1) or (CYP27A1)

17. HMR_2130, EC 1.14.13.-
   23s,25-dihydroxyvitamin D3_C27H44O3 + H2O_H2O + NADP+_C21H29N7O17P3 <=> calcidiol_C27H44O2 + H+_H + NADPH_C21H30N7O17P3 + O2_O2  (mitochondrion)
   Genes: (COQ6) or (CYP2E1) or (CYP4V2)

18. HMR_2138, EC 1.14.13.126
   calcidiol_C27H44O2 + H+_H + NADPH_C21H30N7O17P3 + O2_O2 => (24R)-24,25-dihydroxycalciol_C27H44O3 + H2O_H2O + NADP+_C21H29N7O17P3  (mitochondrion)
   Genes: CYP24A1

19. HMR_2140, EC 1.14.13.126
   (24R)-24,25-dihydroxycalciol_C27H44O3 + H+_H + NADH_C21H29N7O14P2 + O2_O2 => calcitetrol_C27H44O4 + H2O_H2O + NAD+_C21H28N7O14P2  (mitochondrion)
   Genes: CYP24A1

20. HMR_2143, EC 1.14.13.-
   calcitetrol_C27H44O4 + NADPH_C21H30N7O17P3 + O2_O2 => 24-oxo-1alpha,25-dihydroxyvitamin D3_C27H42O4 + H+_H + H2O_H2O + NADP+_C21H29N7O17P3  (mitochondrion)
   Genes: (COQ6) or (CYP2E1) or (CYP4V2)

21. HMR_2145, EC 1.14.13.-
   24-oxo-1alpha,25-dihydroxyvitamin D3_C27H42O4 + H+_H + NADPH_C21H30N7O17P3 + O2_O2 => 24-oxo-1alpha,23,25-trihydroxyvitamin D3_C27H42O5 + H2O_H2O + NADP+_C21H29N7O17P3  (mitochondrion)
   Genes: (COQ6) or (CYP2E1) or (CYP4V2)

22. HMR_2128, EC 1.14.13.126
   calcitriol_C27H44O3 + H+_H + NADPH_C21H30N7O17P3 + O2_O2 => calcitroic acid + H2O_H2O + NADP+_C21H29N7O17P3  (mitochondrion)
   Genes: CYP24A1

23. HMR_2132, EC 1.14.13.-
   23s,25-dihydroxyvitamin D3_C27H44O3 + H+_H + NADH_C21H29N7O14P2 + O2_O2 => 23S,25,26-trihydroxyvitamin D3_C27H44O4 + H2O_H2O + NAD+_C21H28N7O14P2  (mitochondrion)
   Genes: (COQ6) or (CYP2E1) or (CYP4V2)

24. HMR_2134, EC 1.14.13.-
   23S,25,26-trihydroxyvitamin D3_C27H44O4 + O2_O2 => 25-hydroxyvitamin D3-26,23-lactol_C27H42O4 + H2O2_H2O2  (mitochondrion)
   Genes: (COQ6) or (CYP2E1) or (CYP4V2)

25. HMR_2136, EC 1.14.13.-
   25-hydroxyvitamin D3-26,23-lactol_C27H42O4 + O2_O2 => 25-hydroxyvitamin D3-26,23-lactone_C27H40O4 + H2O2_H2O2  (mitochondrion)
   Genes: (COQ6) or (CYP2E1) or (CYP4V2)

26. HMR_7996, EC 1.14.13.15
   H+_H + NADPH_C21H30N7O17P3 + O2_O2 + vitamin D2_C28H44O => 25-hydroxyvitamin D2_C28H44O2 + H2O_H2O + NADP+_C21H29N7O17P3  (mitochondrion)
   Genes: CYP27A1

27. HMR_7999, EC 1.14.13.126
   25-hydroxyvitamin D2_C28H44O2 + H+_H + NADPH_C21H30N7O17P3 + O2_O2 => 24R,25-dihyoxyvitamin D2_C28H44O3 + H2O_H2O + NADP+_C21H29N7O17P3  (mitochondrion)
   Genes: CYP24A1

28. HMR_8006
   (24R)-24,25-dihydroxycalciol_C27H44O3 + H+_H + NADPH_C21H30N7O17P3 + O2_O2 => calcitetrol_C27H44O4 + H2O_H2O + NADP+_C21H29N7O17P3  (mitochondrion)

Genes: CYP2R1, CYP2E1, CYP27A1, LRP2, GC, CYP24A1, COQ6, CYP4V2